Thiamine metabolism in Acinetobacter baumannii ATCC 19606
Subsystem of AGORA2 Acinetobacter baumannii ATCC 19606, a genome-scale metabolic model of Acinetobacter baumannii ATCC 19606, version 2.01. It holds 13 reactions and 14 genes.

1. 4-amino-5-hydroxymethyl-2-methylpyrimidine synthetase (AHMMPS)
   5-amino-1-(5-phospho-D-ribosyl)imidazole + H2O → 4-Amino-5-hydroxymethyl-2-methylpyrimidine + glycolaldehyde + 0.5 O2 + phosphate  (cytosol)
   Genes: DJ41_RS08650

2. hydroxymethylpyrimidine kinase (ATP) (HMPK1), EC 2.7.1.49
   4-Amino-5-hydroxymethyl-2-methylpyrimidine + ATP → 4-Amino-2-methyl-5-phosphomethylpyrimidine + ADP + H+  (cytosol)
   Genes: DJ41_RS06165

3. phosphomethylpyrimidine kinase (PMPK), EC 2.7.4.7
   4-Amino-2-methyl-5-phosphomethylpyrimidine + ATP → 2-Methyl-4-amino-5-hydroxymethylpyrimidine diphosphate + ADP  (cytosol)
   Genes: 575584.3.1296_18.peg

4. thiamine-phosphate diphosphorylase (TMPPP), EC 2.5.1.3
   2-Methyl-4-amino-5-hydroxymethylpyrimidine diphosphate + 4-Methyl-5-(2-phosphoethyl)-thiazole + H+ → Diphosphate + Thiamin monophosphate  (cytosol)
   Genes: DJ41_RS14710

5. thiamine-phosphate kinase (TMPK), EC 2.7.4.16
   ATP + Thiamin monophosphate → ADP + Thiamine diphosphate  (cytosol)
   Genes: DJ41_RS10705

6. Thiamine-phosphate diphosphorylase (TMPPP_1)
   2-Methyl-4-amino-5-hydroxymethylpyrimidine diphosphate + 4-Methyl-5-[2-(phosphonooxy)ethyl]-1,3-thiazole-2-carboxylate + 2 H+ ⇌ CO2 + Diphosphate + Thiamin monophosphate  (cytosol)
   Genes: 575584.3.2005_5.peg

7. 4-amino-2-methyl-5-phosphomethylpyrimidine synthetase (AMPMS2)
   5-amino-1-(5-phospho-D-ribosyl)imidazole + H2O + NAD+ → 4-Amino-2-methyl-5-phosphomethylpyrimidine + 2 Formate + 3 H+ + NADH  (cytosol)

8. 4-amino-2-methyl-5-phosphomethylpyrimidine synthetase (AMPMS3)
   5-amino-1-(5-phospho-D-ribosyl)imidazole + S-Adenosyl-L-methionine → 4-Amino-2-methyl-5-phosphomethylpyrimidine + carbon monoxide + 5-Deoxyadenosine + Formate + 2 H+ + L-methionine  (cytosol)
   Genes: 575584.3.1939_16.peg

9. Glycine oxidase (GLYO), EC 1.4.3.19
   Glycine + O2 → Hydrogen peroxide + Iminoglycine  (cytosol)
   Genes: 575584.3.1372.peg

10. Thiazole synthase (DXYTST)
   1-deoxy-D-xylulose 5-phosphate + Iminoglycine + Thiocarboxy-[ThiS protein] ⇌ 2-[(2R,5Z)-2-Carboxy-4-methylthiazol-5(2H)-ylidene]ethyl phosphate + 2 H2O + H+ + [ThiS protein]  (cytosol)
   Genes: 575584.3.499.peg

11. Glycine oxidase (GLYO1), EC 1.4.3.19, 1.4.3.3
   Glycine + H2O + O2 → glyoxylate + Hydrogen peroxide + Ammonium  (cytosol)
   Genes: DJ41_RS05010

12. hydroxyethylthiazole kinase (HETZK), EC 2.7.1.50
   4-Methyl-5-(2-hydroxyethyl)-thiazole + ATP → 4-Methyl-5-(2-phosphoethyl)-thiazole + ADP + H+  (cytosol)
   Genes: DJ41_RS16855

13. thiazole phosphate synthesis (THZPSN)
   ATP + L-cysteine + 1-deoxy-D-xylulose 5-phosphate + L-tyrosine → 4-Hydroxy-benzyl alcohol + 4-Methyl-5-(2-phosphoethyl)-thiazole + L-alanine + AMP + CO2 + H2O + H+ + Diphosphate  (cytosol)
   Genes: unknown genes and DJ41_RS20395 and DJ41_RS15930 and DJ41_RS15925